Pyruvate metabolism in Frondihabitans sp. Leaf304
Subsystem of Frondihabitans sp. Leaf304 (dtriadis/ModelSEEDpy), a genome-scale metabolic model of Frondihabitans sp. Leaf304. It holds 3 reactions and 3 genes.
The model file names no subsystems; reactions are grouped by the subsystem or pathway that their identifiers have in BiGG, VMH, KEGG or MetaCyc, so a group may be only a fragment of its pathway.

1. (S)-Malate:(acceptor) oxidoreductase, EC 1.1.5.4
   FAD + H+ + L-Malate <-> Oxaloacetate + FADH2  (cytosol)
   Genes: ASF54_RS05345

2. phosphate:oxaloacetate carboxy-lyase (adding phosphate;phosphoenolpyruvate-forming), EC 4.1.1.31
   Phosphate + Oxaloacetate + H+ <-> H2O + CO2 + Phosphoenolpyruvate  (cytosol)
   Genes: ASF54_RS07015

3. Acetyl phosphate phosphohydrolase, EC 3.6.1.7
   H2O + Acetylphosphate -> Phosphate + Acetate + H+  (cytosol)
   Genes: ASF54_RS05885

Genes: ASF54_RS05345, ASF54_RS07015, ASF54_RS05885